m9-EX_glc_e:7.44Context_Model (extrevaro/e-merlin): Transport, solvent extrusion
Organism: Pseudomonas putida KT2440
20 reactions and 14 genes.
The model file names no subsystems; reactions are grouped by the subsystem or pathway that their identifiers have in BiGG, VMH, KEGG or MetaCyc, so a group may be only a fragment of its pathway.

reaction | equation | compartment | EC | gene rule | PMID
Ampicilin  transport out via proton antiport TtgABC system  cytoplasmexternal | Ampicillin [cytosol] + H+ [periplasm] → Ampicillin [extracellular space] + H+ [cytosol] | several | - | (PP_0958 and PP_0959 and PP_0960) or (PP_1384 and PP_1385 and PP_1386) | -
Ampicilin  transport out via proton antiport TtgABC system  periplasmexternal | Ampicillin [periplasm] + H+ [periplasm] → Ampicillin [extracellular space] + H+ [cytosol] | several | - | (PP_0958 and PP_0959 and PP_0960) or (PP_1384 and PP_1385 and PP_1386) | -
Formaldehyde extrusion  pp | Formaldehyde [cytosol] + H+ [periplasm] → Formaldehyde [periplasm] + H+ [cytosol] | several | - | PP_2647 or PP_3658 | -
Indole 3 acetic acid export  periplasm | H+ [periplasm] + Indole 3 acetate C10H8NO2 [cytosol] → H+ [cytosol] + Indole 3 acetate C10H8NO2 [periplasm] | several | - | PP_0926 or PP_3561 | -
Indole transport out via proton antiport  cytosolexternal | H+ [periplasm] + Indole [cytosol] → H+ [cytosol] + Indole [extracellular space] | several | - | (PP_0958 and PP_0959 and PP_0960) or (PP_1384 and PP_1385 and PP_1386) | -
Indole transport out via proton antiport  periplasmexternal | H+ [periplasm] + Indole [periplasm] → H+ [cytosol] + Indole [extracellular space] | several | - | (PP_0958 and PP_0959 and PP_0960) or (PP_1384 and PP_1385 and PP_1386) | -
M xylene  transport out via proton antiport  cytosolexternal | H+ [periplasm] + M-Xylene [cytosol] → H+ [cytosol] + M-Xylene [extracellular space] | several | - | (PP_0958 and PP_0959 and PP_0960) or (PP_1384 and PP_1385 and PP_1386) | -
M xylene transport out via proton antiport  periplasmexternal | H+ [periplasm] + M-Xylene [periplasm] → H+ [cytosol] + M-Xylene [extracellular space] | several | - | (PP_0958 and PP_0959 and PP_0960) or (PP_1384 and PP_1385 and PP_1386) | -
O xylene transport out via proton antiport  cytosolexternal | H+ [periplasm] + O methyltoluene [cytosol] → H+ [cytosol] + O methyltoluene [extracellular space] | several | - | (PP_0958 and PP_0959 and PP_0960) or (PP_1384 and PP_1385 and PP_1386) | -
O xylene transport out via proton antiport  periplasmexternal | H+ [periplasm] + O methyltoluene [periplasm] → H+ [cytosol] + O methyltoluene [extracellular space] | several | - | (PP_0958 and PP_0959 and PP_0960) or (PP_1384 and PP_1385 and PP_1386) | -
Phenylethanol extrusiont via ABC system | ATP C10H12N5O13P3 [cytosol] + H2O [cytosol] + Phenylethyl alcohol [cytosol] → ADP C10H12N5O10P2 [cytosol] + H+ [cytosol] + Phosphate [cytosol] + Phenylethyl alcohol [extracellular space] | several | - | PP_2667 and PP_2668 and PP_2669 | -
P xylene  transport out via proton antiport  cytosolexternal | H+ [periplasm] + P-methyltoluene [cytosol] → H+ [cytosol] + P-methyltoluene [extracellular space] | several | - | (PP_0958 and PP_0959 and PP_0960) or (PP_1384 and PP_1385 and PP_1386) | -
P xylene transport out via proton antiport  periplasmexternal | H+ [periplasm] + P-methyltoluene [periplasm] → H+ [cytosol] + P-methyltoluene [extracellular space] | several | - | (PP_0958 and PP_0959 and PP_0960) or (PP_1384 and PP_1385 and PP_1386) | -
Toluene  transport out via proton antiport  cytosolexternal | H+ [periplasm] + Toluene [cytosol] → H+ [cytosol] + Toluene [extracellular space] | several | - | (PP_0958 and PP_0959 and PP_0960) or (PP_1384 and PP_1385 and PP_1386) | -
Toluene  transport out via proton antiport  cytosolperiplasm | H+ [periplasm] + Toluene [cytosol] → H+ [cytosol] + Toluene [periplasm] | several | - | PP_3588 | -
Toluene transport out via proton antiport  periplasmexternal | H+ [periplasm] + Toluene [periplasm] → H+ [cytosol] + Toluene [extracellular space] | several | - | (PP_0958 and PP_0959 and PP_0960) or (PP_1384 and PP_1385 and PP_1386) | -
Tetracycline transport via TtgABC  system | H+ [periplasm] + Tetracycline [cytosol] → H+ [cytosol] + Tetracycline [extracellular space] | several | - | (PP_0958 and PP_0959 and PP_0960) or (PP_1384 and PP_1385 and PP_1386) | -
Tetracycline Efflux  MSF | H+ [periplasm] + Tetracycline [cytosol] → H+ [cytosol] + Tetracycline [periplasm] | several | - | PP_3588 | -
Chloramphenicol extrusion | Chloramphenicol [cytosol] + H+ [periplasm] → Chloramphenicol [extracellular space] + H+ [cytosol] | several | - | (PP_0958 and PP_0959 and PP_0960) or (PP_1384 and PP_1385 and PP_1386) | -
Chloramphenicol extrusion via ABC system | ATP C10H12N5O13P3 [cytosol] + Chloramphenicol [cytosol] + H2O [cytosol] → ADP C10H12N5O10P2 [cytosol] + Chloramphenicol [extracellular space] + H+ [cytosol] + Phosphate [cytosol] | several | - | PP_2667 and PP_2668 and PP_2669 | -